Pathway: Valine, leucine and isoleucine degradation - Klebsiella pneumoniae 30660/NJST258_1
KEGG pathway kpa00280
Organism: Klebsiella pneumoniae 30660/NJST258_1 (Prokaryotes > Bacteria > Enterobacteria > Klebsiella)
Genes are placed on KEGG's reference pathway by orthology. The organism may not use every step.
Class: Metabolism > Amino acid metabolism

## Reactions
  L-Leucine <=> 4-Methyl-2-oxopentanoate. L-Leucine + 2-Oxoglutarate <=> 4-Methyl-2-oxopentanoate + L-Glutamate (R01090, EC 2.6.1.42). Catalysed by branched-chain amino acid aminotransferase: KPNJ1_05325.
  Enzyme N6-(dihydrolipoyl)lysine => Enzyme N6-(lipoyl)lysine. Enzyme N6-(dihydrolipoyl)lysine + NAD+ <=> Enzyme N6-(lipoyl)lysine + NADH + H+ (R07618, EC 1.8.1.4). Catalysed by dihydrolipoyl dehydrogenase: KPNJ1_04611, KPNJ1_04452.
  2-Methylbut-2-enoyl-CoA => (2S,3S)-3-Hydroxy-2-methylbutanoyl-CoA. (2S,3S)-3-Hydroxy-2-methylbutanoyl-CoA <=> 2-Methylbut-2-enoyl-CoA + H2O (R04204, EC 4.2.1.17). Catalysed by enoyl-CoA hydratase: KPNJ1_03023; 3-hydroxyacyl-CoA dehydrogenase / enoyl-CoA hydratase / 3-hydroxybutyryl-CoA epimerase: KPNJ1_01615; 3-hydroxyacyl-CoA dehydrogenase / enoyl-CoA hydratase / 3-hydroxybutyryl-CoA epimerase / enoyl-CoA isomerase: KPNJ1_05254.
  (2S,3S)-3-Hydroxy-2-methylbutanoyl-CoA <=> 2-Methylacetoacetyl-CoA. (2S,3S)-3-Hydroxy-2-methylbutanoyl-CoA + NAD+ <=> 2-Methylacetoacetyl-CoA + NADH + H+ (R04203, EC 1.1.1.35). Catalysed by 3-hydroxyacyl-CoA dehydrogenase / enoyl-CoA hydratase / 3-hydroxybutyryl-CoA epimerase: KPNJ1_01615; 3-hydroxyacyl-CoA dehydrogenase / enoyl-CoA hydratase / 3-hydroxybutyryl-CoA epimerase / enoyl-CoA isomerase: KPNJ1_05254.
  2-Methylacetoacetyl-CoA => Propanoyl-CoA + Acetyl-CoA. Propanoyl-CoA + Acetyl-CoA <=> CoA + 2-Methylacetoacetyl-CoA (R00927, EC 2.3.1.16). Catalysed by acetyl-CoA acyltransferase: KPNJ1_01613, KPNJ1_05255.
  Acetyl-CoA <=> Acetoacetyl-CoA. 2 Acetyl-CoA <=> CoA + Acetoacetyl-CoA (R00238, EC 2.3.1.16, 2.3.1.9). Catalysed by acetyl-CoA C-acetyltransferase: KPNJ1_00974, KPNJ1_02415, KPNJ1_02792; acetyl-CoA acyltransferase: KPNJ1_01613, KPNJ1_05255.
  2-Methylprop-2-enoyl-CoA => (S)-3-Hydroxyisobutyryl-CoA. 2-Methylprop-2-enoyl-CoA + H2O <=> (S)-3-Hydroxyisobutyryl-CoA (R04224, EC 4.2.1.17). Catalysed by enoyl-CoA hydratase: KPNJ1_03023; 3-hydroxyacyl-CoA dehydrogenase / enoyl-CoA hydratase / 3-hydroxybutyryl-CoA epimerase: KPNJ1_01615; 3-hydroxyacyl-CoA dehydrogenase / enoyl-CoA hydratase / 3-hydroxybutyryl-CoA epimerase / enoyl-CoA isomerase: KPNJ1_05254.
  (S)-3-Hydroxyisobutyrate <=> (S)-Methylmalonate semialdehyde. (S)-3-Hydroxyisobutyrate + NAD+ <=> (S)-Methylmalonate semialdehyde + NADH + H+ (R05066, EC 1.1.1.31). Catalysed by 3-hydroxyisobutyrate dehydrogenase: KPNJ1_02799.
  3-Methylcrotonyl-CoA <=> 3-Hydroxyisovaleryl-CoA. 3-Hydroxyisovaleryl-CoA <=> 3-Methylcrotonyl-CoA + H2O (R04137, EC 4.2.1.17). Catalysed by enoyl-CoA hydratase: KPNJ1_03023; 3-hydroxyacyl-CoA dehydrogenase / enoyl-CoA hydratase / 3-hydroxybutyryl-CoA epimerase: KPNJ1_01615; 3-hydroxyacyl-CoA dehydrogenase / enoyl-CoA hydratase / 3-hydroxybutyryl-CoA epimerase / enoyl-CoA isomerase: KPNJ1_05254.
  Acetoacetate <=> Acetoacetyl-CoA. Succinyl-CoA + Acetoacetate <=> Succinate + Acetoacetyl-CoA (R00410, EC 2.8.3.5). Catalysed by 3-oxoacid CoA-transferase subunit A: KPNJ1_02417; 3-oxoacid CoA-transferase subunit B: KPNJ1_02416.
  L-Valine <=> 3-Methyl-2-oxobutanoic acid. L-Valine + 2-Oxoglutarate <=> 3-Methyl-2-oxobutanoic acid + L-Glutamate (R01214, EC 2.6.1.42). Catalysed by branched-chain amino acid aminotransferase: KPNJ1_05325.
  2-Methyl-3-oxopropanoate => Propanoyl-CoA. 2-Methyl-3-oxopropanoate + CoA + NAD+ <=> Propanoyl-CoA + CO2 + NADH + H+ (R00922, EC 1.2.1.27). Catalysed by malonate-semialdehyde dehydrogenase (acetylating) / methylmalonate-semialdehyde dehydrogenase: KPNJ1_04943.
  L-Isoleucine <=> (S)-3-Methyl-2-oxopentanoic acid. L-Isoleucine + 2-Oxoglutarate <=> (S)-3-Methyl-2-oxopentanoic acid + L-Glutamate (R02199, EC 2.6.1.42). Catalysed by branched-chain amino acid aminotransferase: KPNJ1_05325.
  L-3-Aminoisobutanoate <=> (S)-Methylmalonate semialdehyde. L-3-Aminoisobutanoate + 2-Oxoglutarate <=> (S)-Methylmalonate semialdehyde + L-Glutamate (R04188, EC 2.6.1.22). Catalysed by 4-aminobutyrate aminotransferase / (S)-3-amino-2-methylpropionate transaminase / 5-aminovalerate transaminase: KPNJ1_04466.
